156978.6 (emmamglass/ProbioticsAndWomensHealth): Xylene degradation
Organism: Corynebacterium imitans
9 reactions and 6 genes.
The model file names no subsystems; reactions are grouped by the subsystem or pathway that their identifiers have in BiGG, VMH, KEGG or MetaCyc, so a group may be only a fragment of its pathway.
Gene identifiers with a prefix, such as con:TQ29_16485, appear to be sequence matches in KEGG and can belong to other species.

reaction | equation | compartment | EC | gene rule | PMID
rxn03603 | NADPH + O2 + Toluate + H+ → NADP + 4-Methylcyclohexa-3,5-diene-1,2-cis-diol-1-carboxylic acid | cytosol | 1.14.12.- | con:TQ29_16485 or cii:CIMIT_11035 or cii:CIMIT_11030 or cmq:B840_09750 | -
Cis-1,2-Dihydroxy-4-Methylcyclohexa-3,5-Diene-1-Carboxylate:Nad+ Oxidoreductase (Decarboxylating) | NAD + 4-Methylcyclohexa-3,5-diene-1,2-cis-diol-1-carboxylic acid → 4-Methylcatechol + NADH + CO2 | cytosol | 1.3.1.67 | cii:CIMIT_11045 | -
Cis-1,2-Dihydroxy-4-Methylcyclohexa-3,5-Diene-1-Carboxylate:Nadp+ Oxidoreductase (Decarboxylating) | NADP + 4-Methylcyclohexa-3,5-diene-1,2-cis-diol-1-carboxylic acid → NADPH + CO2 + 4-Methylcatechol | cytosol | 1.3.1.67 | cii:CIMIT_11045 | -
rxn03728 | o-Toluate + NADH + O2 + H+ → 1,2-Dihydroxy-6-methylcyclohexa-3,5-dienecarboxylate + NAD | cytosol | 1.14.12.- | con:TQ29_16485 or cii:CIMIT_11035 or cii:CIMIT_11030 or cmq:B840_09750 | -
1,2-Dihydroxy-6-Methylcyclohexa-3,5-Dienecarboxylate:Nad+ Oxidoreductase (Decarboxylating) | 1,2-Dihydroxy-6-methylcyclohexa-3,5-dienecarboxylate + NAD → 3-Methylcatechol + NADH + CO2 | cytosol | 1.3.1.68 | cii:CIMIT_11045 | -
benzoate 1,2-dioxygenase | NADH + O2 + H+ + Toluate → 4-Methylcyclohexa-3,5-diene-1,2-cis-diol-1-carboxylic acid + NAD | cytosol | 1.14.12.- | con:TQ29_16485 or cii:CIMIT_11035 or cii:CIMIT_11030 or cmq:B840_09750 | -
benzoate 1,2-dioxygenase | m-toluate + NADH + O2 + H+ → 1,2-Dihydroxy-3-methylcyclohexa-3,5-dienecarboxylate + NAD | cytosol | 1.14.12.- | con:TQ29_16485 or cii:CIMIT_11035 or cii:CIMIT_11030 or cmq:B840_09750 | -
1,6-Dihydroxy-5-Methylcyclohexa-2,4-Dienecarboxylate:Nad+ Oxidoreductase (Decarboxylating) | 1,2-Dihydroxy-3-methylcyclohexa-3,5-dienecarboxylate + NAD → NADH + CO2 + 3-Methylcatechol | cytosol | 1.3.1.- | cii:CIMIT_11045 | -
2-Hydroxy-5-methyl-cis,cis-muconic-semialdehyde formylhydrolase | 2-Hydroxy-5-methyl-cis,cis-muconic semialdehyde + H2O → 2-Hydroxy-cis-hex-2,4-dienoate + Formate + H+ | cytosol | 3.7.1.9 | nae:BHE16_09080 | -

Genes: con:TQ29_16485, cii:CIMIT_11035, cii:CIMIT_11030, cmq:B840_09750, cii:CIMIT_11045, nae:BHE16_09080